UTI89 (PaulineGHG/aucomana): 3,8-divinyl-chlorophyllide a biosynthesis I (aerobic, light-dependent)
Organism: an organism or community that the file does not name
5 reactions and 11 genes.

- uroporphyrinogen-III + 4 H+ → coproporphyrinogen III + 4 CO2 in the cytosol. uroporphyrinogen decarboxylase, encoded by UTI89_C3822.
- coproporphyrinogen III + 2 H+ + dioxygen → protoporphyrinogen IX + 2 CO2 + 2 H2O in the cytosol. coproporphyrinogen III oxidase, aerobic, encoded by (UTI89_C2769) or (UTI89_C4034) or (UTI89_C3344) or (UTI89_C4456).
- protoporphyrinogen IX + 3 dioxygen → protoporphyrin IX + 3 hydrogen peroxide in the cytosol. protoporphyrinogen oxidase, encoded by (UTI89_C4361) or (UTI89_C4435).
- ATP + protoporphyrin IX + Mg2+ + H2O → Mg-protoporphyrin + phosphate + ADP + 3 H+ in the cytosol. hypothetical protein YfbK, encoded by (UTI89_C2553) or (UTI89_C1573) or (UTI89_C4322).
- S-adenosyl-L-methionine + Mg-protoporphyrin → S-adenosyl-L-homocysteine + magnesium-protoporphyrin IX 13-monomethyl ester in the cytosol. S-adenosylmethionine-dependent methyltransferase, encoded by UTI89_C0993.

Genes: UTI89_C4361, UTI89_C4435, UTI89_C0993, UTI89_C2769, UTI89_C4034, UTI89_C3344, UTI89_C4456, UTI89_C2553, UTI89_C1573, UTI89_C4322, UTI89_C3822